# De Novo Triacylglycerol Biosynthesis TG(16:1(9Z)/20:2(11Z,14Z)/22:1(13Z)) (SMP0089697, PW090717)

Organism: Rattus norvegicus
Category: Metabolic

## Summary
A triglyceride (TG, triacylglycerol, TAG, or triacylglyceride) is an ester derived from glycerol and three fatty acids. Triglycerides are the main constituents of body fat in humans and other animals, as well as vegetable fat. They are also present in the blood to enable the bidirectional transference of adipose fat and blood glucose from the liver, and are a major component of human skin oils (Wikipedia). De novo biosynthesis of triglycerides is also known as the phosphatidic acid pathway, and it is mainly associated with the liver and adipose tissue. All membrane-localized enzymes are coloured dark green in the image. First, dihydroxyacetone phosphate (or glycerone phosphate) from glycolysis is used by the cytosolic enzyme glycerol-3-phosphate dehydrogenase [NAD(+)] to synthesize sn-glycerol 3-phosphate. Second, the mitochondrial outer membrane enzyme glycerol-3-phosphate acyltransferase esterifies an acyl-group to the sn-1 position of sn-glycerol 3-phosphate to form 1-acyl-sn-glycerol 3-phosphate (lysophosphatidic acid or LPA). The next three steps are localized to the endoplasmic reticulum membrane. The enzyme 1-acyl-sn-glycerol-3-phosphate acyltransferase converts LPA into phosphatidic acid (1,2-diacyl-sn-glycerol 3-phosphate) by esterifying an acyl-group to the sn-2 position of the glycerol backbone. Next, magnesium-dependent phosphatidate phosphatase catalyzes the conversion of phosphatidic acid into diacylglycerol. Last, the enzyme diacylglycerol O-acyltransferase synthesizes triacylglycerol from diacylglycerol and a fatty acyl-CoA.

## Steps
1. NADH + Dihydroxyacetone phosphate + Hydrogen Ion => NAD + Glycerol 3-phosphate; catalysed by Glycerol-3-phosphate dehydrogenase [NAD(+)], cytoplasmic (Gpd1l)
2. Palmitoleyl-CoA + Glycerol 3-phosphate => Coenzyme A + LPA(16:1(9Z)/0:0); catalysed by Glycerol-3-phosphate acyltransferase 2, mitochondrial (Gpat2)
3. Transport: LPA(16:1(9Z)/0:0) [Mitochondrial Outer Membrane] => LPA(16:1(9Z)/0:0) [Endoplasmic Reticulum Membrane]
4. LPA(16:1(9Z)/0:0) + Eicosadienoyl-CoA => Coenzyme A + PA(16:1(9Z)/20:2(11Z,14Z)); catalysed by 1-acylglycerol-3-phosphate O-acyltransferase 1
5. Water + PA(16:1(9Z)/20:2(11Z,14Z)) => DG(16:1(9Z)/20:2(11Z,14Z)/0:0) + Phosphate; catalysed by Lipin 2
6. DG(16:1(9Z)/20:2(11Z,14Z)/0:0) + Erucoyl-CoA => Coenzyme A + TG(16:1(9Z)/20:2(11Z,14Z)/22:1(13Z)); catalysed by Diacylglycerol O-acyltransferase (Dgat1)

## Linked pathways
Glycolysis via Dihydroxyacetone phosphate

## Proteins
Glycerol-3-phosphate dehydrogenase [NAD(+)] (Gpd1l, D3ZAP9); Glycerol-3-phosphate acyltransferase 2, mitochondrial (Gpat2, D3ZI76); 1-acylglycerol-3-phosphate O-acyltransferase 1; Lipin 2; Diacylglycerol O-acyltransferase 1 (Dgat1, Q9ERM3)

## Metabolites
Coenzyme A; DG(16:1(9Z)/20:2(11Z,14Z)/0:0); Dihydroxyacetone phosphate; Eicosadienoyl-CoA; Erucoyl-CoA; Glycerol 3-phosphate; Hydrogen Ion; LPA(16:1(9Z)/0:0); NAD; NADH; PA(16:1(9Z)/20:2(11Z,14Z)); Palmitoleyl-CoA; Phosphate; TG(16:1(9Z)/20:2(11Z,14Z)/22:1(13Z)); Water